One subsystem of AGORA2 Staphylococcus aureus M0060, a genome-scale metabolic model of Staphylococcus aureus M0060, version 2.01: 22 reactions and 26 genes.

reaction | equation | compartment | EC | gene rule | PMID
aldehyde dehydrogenase (aminoacetaldehyde, nad[c]) | Aminoacetaldehyde + H2O + NAD+ <=> Glycine + 2 H+ + NADH | cytosol | 1.2.1.3 | UEY_RS17580 or UEY_RS12985 | -
acetoin dehydrogenase | (R)-Acetoin + NAD+ => Diacetyl + H+ + NADH | cytosol | 1.1.1.5 | UEY_RS07515 | -
2-Oxogluterate synthase | CO2 + NADH + Succinyl-CoA => 2-Oxoglutarate + CoA + NAD+ | cytosol | 1.2.4.2, 1.8.1.4, 2.3.1.61 | UEY_RS14730 or UEY_RS14725 | -
alcohol dehydrogenase (glycerol) | D-Glyceraldehyde + H+ + NADH <=> Glycerol + NAD+ | cytosol | 1.1.1.1 | UEY_RS09830 or UEY_RS07625 | -
Dihydroxyacetone phosphotransferase | glycerone + Phosphoenolpyruvate => Dihydroxyacetone phosphate + Pyruvate | cytosol | 2.7.1.121 | UEY_RS10055 or UEY_RS10055 or UEY_RS10050 or UEY_RS10045 | -
D-Lactate Dehydrogenase | D-lactate + NAD+ <=> H+ + NADH + Pyruvate | cytosol | 1.1.1.28 | UEY_RS06030 or UEY_RS06210 | -
pyruvate formate lyase | CoA + Pyruvate => Acetyl-CoA + Formate | cytosol | 2.3.1.54 | UEY_RS08005 or UEY_RS08010 | -
acetaldehyde dehydrogenase (acetylating) | Acetaldehyde + CoA + NAD+ <=> Acetyl-CoA + H+ + NADH | cytosol | 1.2.1.10 | UEY_RS07625 | -
Acetyl-CoA:carbon-dioxide ligase (ADP-forming) | Acetyl-CoA + Carboxybiotin-carboxyl-carrier protein => Holocarboxylase (biotin covalent bound to Lys residue of apoC) + Malonyl-CoA | cytosol | 6.4.1.2 | UEY_RS16245 and UEY_RS16240 | -
phosphotransacetylase | Acetyl-CoA + phosphate <=> Acetyl phosphate + CoA | cytosol | 2.3.1.8 | UEY_RS09745 | -
acetate kinase | Acetate + ATP <=> Acetyl phosphate + ADP | cytosol | 2.7.2.1 | UEY_RS16295 | -
acylphosphatase (2) | Acetyl phosphate + H2O => Acetate + H+ + phosphate | cytosol | 3.6.1.7 | UEY_RS14685 | -
pyruvate oxidase | H2O + Pyruvate + Ubiquinone-8 => Acetate + CO2 + Ubiquinol-8 | cytosol | 1.2.2.2 | UEY_RS06110 or UEY_RS06110 | -
pyruvate decarboxylase | H+ + Pyruvate => Acetaldehyde + CO2 | cytosol | 4.1.1.1 | UEY_RS07820 | -
Hydroxyacylglutathione Hydrolase | H2O + (R)-S-lactoylglutathionate(1-) => Reduced glutathione + H+ + D-lactate | cytosol | 3.1.2.6 | UEY_RS15535 | -
D-Lactate dehydrogenase irreversible | 2 Ferricytochrome c + D-lactate => 2 Ferrocytochrome C + 2 H+ + Pyruvate | cytosol | 1.1.2.4, 1.1.2.5 | UEY_RS06210 or UEY_RS06030 | -
D-lactate dehydrogenase | D-lactate + Ubiquinone-8 => Pyruvate + Ubiquinol-8 | cytosol | 1.1.2.4 | UEY_RS06030 or UEY_RS06210 | -
Lactaldehyde Dehydrogenase | H2O + (S)-lactaldehyde + NAD+ => 2 H+ + L-lactate + NADH | cytosol | 1.2.1.22 | UEY_RS07720 | -
L-Lactate dehydrogenase, irreversible | 2 Ferricytochrome c + L-lactate => 2 Ferrocytochrome C + 2 H+ + Pyruvate | cytosol | - | UEY_RS08080 or UEY_RS06420 | -
L-Lactate dehydrogenase (ubiquinone) | L-lactate + Ubiquinone-8 => Pyruvate + Ubiquinol-8 | cytosol | 1.1.2.3 | UEY_RS06420 or UEY_RS08080 | -
L-Lactate dehydrogenase (menaquinone) | L-lactate + Menaquinone 8 => Menaquinol 8 + Pyruvate | cytosol | 1.1.2.3 | UEY_RS08080 or UEY_RS06420 | -
Malic Enzyme (NADP) | L-malate + NADP+ => CO2 + NADPH + Pyruvate | cytosol | 1.1.1.40 | UEY_RS16250 | -

Subsystem: Pyruvate metabolism